One subsystem of AGORA2 Escherichia coli KTE237, a genome-scale metabolic model of Escherichia coli KTE237, version 2.01: 22 reactions and 25 genes.

1. Lysine biosynthesis AAA pathway 2/AcetylCoA to Lysine
   N2-Acetyl-L-aminoadipyl-delta-phosphate + NADPH => N2-Acetyl-L-aminoadipate semialdehyde + NADP+ + phosphate  (cytosol)
   Genes: WP_001289165.1 or WP_000799961.1 or A199_RS04790
   MetaNetX MNXR22677

2. N2-(D-1-carboxylethyl)-L-lysine:NADP+ oxidoreductase (L-lysine-forming)
   H2O + Lysopine + NADP+ <=> H+ + L-lysine + NADPH + Pyruvate  (cytosol)
   Genes: A199_RS21860 or WP_001550713.1

3. Formation of Homocitrulline
   Carbamoyl phosphate + L-lysine <=> H+ + Homocitrulline + phosphate  (cytosol)
   Genes: WP_001550883.1

4. Lysine 2,3-aminomutase (EC 5.4.3.2)
   L-lysine <=> (3S)-3,6-Diaminohexanoate  (cytosol)
   Genes: A199_RS00665
   MetaNetX MNXR3345

5. lysine decarboxylase, EC 4.1.1.18
   H+ + L-lysine => 1,5-Diaminopentane + CO2  (cytosol)
   Genes: (WP_001295380.1 or WP_001550466.1) or A199_RS00740 or A199_RS22805
   MetaNetX MNXR3346

6. Cadaverine aminotranferase
   1,5-Diaminopentane + 2-Oxoglutarate => L-glutamate + H2O + H+ + Piperideine  (cytosol)

7. 5-aminopentanoate:2-oxoglutarate aminotransferase, EC 2.6.1.48
   5-Aminopentanoate + 2-Oxoglutarate <=> L-glutamate + 5-Oxopentanoate  (cytosol)
   MetaNetX MNXR30727

8. succinyldiaminopimelate transaminase, EC 2.6.1.17
   2-Oxoglutarate + N-Succinyl-LL-2,6-diaminoheptanedioate <=> L-glutamate + N-Succinyl-2-L-amino-6-oxoheptanedioate  (cytosol)
   Genes: 1181781.3.4165_8.peg
   MetaNetX MNXR32377

9. glutarate-semialdehyde:NAD+ oxidoreductase, EC 1.2.1.20
   H2O + NAD+ + 5-Oxopentanoate <=> Glutarate + 2 H+ + NADH  (cytosol)
   MetaNetX MNXR4009

10. glutaryl-CoA synthetase, EC 6.2.1.6
   ATP + CoA + Glutarate => ADP + glutaryl-CoA(5-) + phosphate  (cytosol)

11. Piperideine dehydrogenase, EC 1.5.1
   2 H2O + NAD+ + Piperideine => 5-Aminopentanoate + H+ + NADH  (cytosol)

12. Lysine racemase
   L-lysine <=> D-lysine  (cytosol)
   Genes: A199_RS02265 or A199_RS10640

13. D-2,6-Diaminohexanoic acid 5,6-aminomutase
   D-lysine <=> 2,5-Diaminohexanoate  (cytosol)
   Genes: WP_000045291.1

14. 4-hydroxy-tetrahydrodipicolinate synthase
   L-Aspartate 4-semialdehyde + Pyruvate <=> 4-hydroxy-tetrahydrodipicolinate + H2O + H+  (cytosol)
   Genes: 1181781.3.3110.peg

15. 4-hydroxy-tetrahydrodipicolinate reductase
   4-hydroxy-tetrahydrodipicolinate + H+ + NADH <=> H2O + NAD+ + 2,3,4,5-Tetrahydrodipicolinate  (cytosol)
   Genes: 1181781.3.226.peg

16. tetrahydrodipicolinate succinylase, EC 2.3.1.117
   H2O + Succinyl-CoA + 2,3,4,5-Tetrahydrodipicolinate => CoA + N-Succinyl-2-L-amino-6-oxoheptanedioate  (cytosol)
   Genes: 1181781.3.371.peg
   MetaNetX MNXR5036

17. N-acetyl-L,L-diaminopimelate deacetylase, EC 3.5.1.47
   H2O + N6-Acetyl-LL-2,6-diaminoheptanedioate <=> LL-2,6-Diaminoheptanedioate + Acetate  (cytosol)
   Genes: 1181781.3.4746_17.peg
   MetaNetX MNXR6536

18. diaminopimelate epimerase, EC 5.1.1.7
   LL-2,6-Diaminoheptanedioate <=> meso-2,6-Diaminoheptanedioate  (cytosol)
   Genes: A199_RS02460 or WP_001160658.1
   MetaNetX MNXR1432

19. diaminopimelate decarboxylase, EC 4.1.1.20
   meso-2,6-Diaminoheptanedioate + H+ => CO2 + L-lysine  (cytosol)
   Genes: 1181781.3.2800_21.peg or 1181781.3.4762_22.peg
   MetaNetX MNXR1430

20. HMR 6975, EC 2.1.1.43
   S-Adenosyl-L-methionine + Peptidyl-L-lysine => Protein N6-Methyl-L-Lysine + S-Adenosyl-L-homocysteine  (cytosol)
   Genes: A199_RS11175
   Rhea 51739; KEGG R03875

21. S-Adenosyl-L-Methionine:Cytochrome-C-L-Lysine N6-Methyltransferase, EC 2.1.1.43
   Protein N6-Methyl-L-Lysine + S-Adenosyl-L-methionine => Protein N6,N6-dimethyl-L-lysine + S-Adenosyl-L-homocysteine  (cytosol)
   Genes: A199_RS11175
   Rhea 54199; KEGG R04866

22. succinyl-diaminopimelate desuccinylase, EC 3.5.1.18
   H2O + N-Succinyl-LL-2,6-diaminoheptanedioate => LL-2,6-Diaminoheptanedioate + Succinate  (cytosol)
   Genes: 1181781.3.3103.peg
   MetaNetX MNXR4792

Genes: 1181781.3.226.peg, 1181781.3.3110.peg, WP_001289165.1, WP_000799961.1, A199_RS04790, A199_RS21860, WP_001550713.1, WP_000045291.1, 1181781.3.4746_17.peg, 1181781.3.2800_21.peg, 1181781.3.4762_22.peg, A199_RS02460, WP_001160658.1, WP_001550883.1, A199_RS11175, A199_RS00665, WP_001295380.1, WP_001550466.1, A199_RS00740, A199_RS22805, A199_RS02265, A199_RS10640, 1181781.3.3103.peg, 1181781.3.4165_8.peg, 1181781.3.371.peg

Subsystem: Lysine metabolism